# Fatty acid metabolism - Poseidonibacter parvus
KEGG pathway alp01212
Organism: Poseidonibacter parvus (Prokaryotes > Bacteria > Campylobacterota > Poseidonibacter)
Genes are placed on KEGG's reference pathway by orthology. The organism may not use every step.
Class: Pathway map

Fatty acid biosynthesis, elongation (module M00083, complete in this genome)
(1) Acetyl-[acyl-carrier protein] + Malonyl-[acyl-carrier protein] => Acetoacetyl-[acp]. Acetyl-[acyl-carrier protein] + Malonyl-[acyl-carrier protein] <=> Acetoacetyl-[acp] + CO2 + Acyl-carrier protein (R04355, EC 2.3.1.179). Catalysed by 3-oxoacyl-[acyl-carrier-protein] synthase II: LPB137_01980.
(2) Acetoacetyl-[acp] => (3R)-3-Hydroxybutanoyl-[acyl-carrier protein]. (3R)-3-Hydroxybutanoyl-[acyl-carrier protein] + NADP+ <=> Acetoacetyl-[acp] + NADPH + H+ (R04533, EC 1.1.1.100). Catalysed by 3-oxoacyl-[acyl-carrier protein] reductase: LPB137_01990.
(3) (3R)-3-Hydroxybutanoyl-[acyl-carrier protein] => But-2-enoyl-[acyl-carrier protein]. (3R)-3-Hydroxybutanoyl-[acyl-carrier protein] <=> But-2-enoyl-[acyl-carrier protein] + H2O (R04428, EC 4.2.1.59). Catalysed by 3-hydroxyacyl-[acyl-carrier-protein] dehydratase: LPB137_13525.
(4) But-2-enoyl-[acyl-carrier protein] => Butyryl-[acp]. Butyryl-[acp] + NAD+ <=> But-2-enoyl-[acyl-carrier protein] + NADH + H+ (R04429, EC 1.3.1.9). Catalysed by enoyl-[acyl-carrier protein] reductase I: LPB137_01640. Alternatively: Butyryl-[acp] + NADP+ <=> But-2-enoyl-[acyl-carrier protein] + NADPH + H+ (R04430, EC 1.3.1.10). Catalysed by enoyl-[acyl-carrier protein] reductase I: LPB137_01640.
(5) Butyryl-[acp] + Malonyl-[acyl-carrier protein] => 3-Oxohexanoyl-[acp]. Butyryl-[acp] + Malonyl-[acyl-carrier protein] <=> 3-Oxohexanoyl-[acp] + CO2 + Acyl-carrier protein (R04952, EC 2.3.1.179). Catalysed by 3-oxoacyl-[acyl-carrier-protein] synthase II: LPB137_01980.
(6) 3-Oxohexanoyl-[acp] => (3R)-3-Hydroxyhexanoyl-[acyl-carrier protein]. (3R)-3-Hydroxyhexanoyl-[acyl-carrier protein] + NADP+ <=> 3-Oxohexanoyl-[acp] + NADPH + H+ (R04953, EC 1.1.1.100). Catalysed by 3-oxoacyl-[acyl-carrier protein] reductase: LPB137_01990.
(7) (3R)-3-Hydroxyhexanoyl-[acyl-carrier protein] => trans-Hex-2-enoyl-[acp]. (3R)-3-Hydroxyhexanoyl-[acyl-carrier protein] <=> trans-Hex-2-enoyl-[acp] + H2O (R04954, EC 4.2.1.59). Catalysed by 3-hydroxyacyl-[acyl-carrier-protein] dehydratase: LPB137_13525.
(8) trans-Hex-2-enoyl-[acp] => Hexanoyl-[acp]. Hexanoyl-[acp] + NAD+ <=> trans-Hex-2-enoyl-[acp] + NADH + H+ (R04955, EC 1.3.1.9). Catalysed by enoyl-[acyl-carrier protein] reductase I: LPB137_01640. Alternatively: Hexanoyl-[acp] + NADP+ <=> trans-Hex-2-enoyl-[acp] + NADPH + H+ (R04956, EC 1.3.1.10). Catalysed by enoyl-[acyl-carrier protein] reductase I: LPB137_01640.
(9) Hexanoyl-[acp] + Malonyl-[acyl-carrier protein] => 3-Oxooctanoyl-[acp]. Hexanoyl-[acp] + Malonyl-[acyl-carrier protein] <=> 3-Oxooctanoyl-[acp] + CO2 + Acyl-carrier protein (R04957, EC 2.3.1.179). Catalysed by 3-oxoacyl-[acyl-carrier-protein] synthase II: LPB137_01980.
(10) 3-Oxooctanoyl-[acp] => (3R)-3-Hydroxyoctanoyl-[acyl-carrier protein]. (3R)-3-Hydroxyoctanoyl-[acyl-carrier protein] + NADP+ <=> 3-Oxooctanoyl-[acp] + NADPH + H+ (R04536, EC 1.1.1.100). Catalysed by 3-oxoacyl-[acyl-carrier protein] reductase: LPB137_01990.
(11) (3R)-3-Hydroxyoctanoyl-[acyl-carrier protein] => trans-Oct-2-enoyl-[acp]. (3R)-3-Hydroxyoctanoyl-[acyl-carrier protein] <=> trans-Oct-2-enoyl-[acp] + H2O (R04537, EC 4.2.1.59). Catalysed by 3-hydroxyacyl-[acyl-carrier-protein] dehydratase: LPB137_13525.
(12) trans-Oct-2-enoyl-[acp] => Octanoyl-[acp]. Octanoyl-[acp] + NAD+ <=> trans-Oct-2-enoyl-[acp] + NADH + H+ (R04958, EC 1.3.1.9). Catalysed by enoyl-[acyl-carrier protein] reductase I: LPB137_01640. Alternatively: Octanoyl-[acp] + NADP+ <=> trans-Oct-2-enoyl-[acp] + NADPH + H+ (R04959, EC 1.3.1.10). Catalysed by enoyl-[acyl-carrier protein] reductase I: LPB137_01640.
(13) Octanoyl-[acp] + Malonyl-[acyl-carrier protein] => 3-Oxodecanoyl-[acp]. Octanoyl-[acp] + Malonyl-[acyl-carrier protein] <=> 3-Oxodecanoyl-[acp] + CO2 + Acyl-carrier protein (R04960, EC 2.3.1.179). Catalysed by 3-oxoacyl-[acyl-carrier-protein] synthase II: LPB137_01980.
(14) 3-Oxodecanoyl-[acp] => (3R)-3-Hydroxydecanoyl-[acyl-carrier protein]. (3R)-3-Hydroxydecanoyl-[acyl-carrier protein] + NADP+ <=> 3-Oxodecanoyl-[acp] + NADPH (R04534, EC 1.1.1.100). Catalysed by 3-oxoacyl-[acyl-carrier protein] reductase: LPB137_01990.
(15) (3R)-3-Hydroxydecanoyl-[acyl-carrier protein] => trans-Dec-2-enoyl-[acp]. (3R)-3-Hydroxydecanoyl-[acyl-carrier protein] <=> trans-Dec-2-enoyl-[acp] + H2O (R04535, EC 4.2.1.59). Catalysed by 3-hydroxyacyl-[acyl-carrier-protein] dehydratase: LPB137_13525.
(16) trans-Dec-2-enoyl-[acp] => Decanoyl-[acp]. Decanoyl-[acp] + NAD+ <=> trans-Dec-2-enoyl-[acp] + NADH + H+ (R04961, EC 1.3.1.9). Catalysed by enoyl-[acyl-carrier protein] reductase I: LPB137_01640. Alternatively: Decanoyl-[acp] + NADP+ <=> trans-Dec-2-enoyl-[acp] + NADPH + H+ (R04962, EC 1.3.1.10). Catalysed by enoyl-[acyl-carrier protein] reductase I: LPB137_01640.
(17) Decanoyl-[acp] + Malonyl-[acyl-carrier protein] => 3-Oxododecanoyl-[acp]. Decanoyl-[acp] + Malonyl-[acyl-carrier protein] <=> 3-Oxododecanoyl-[acp] + CO2 + Acyl-carrier protein (R04963, EC 2.3.1.179). Catalysed by 3-oxoacyl-[acyl-carrier-protein] synthase II: LPB137_01980.
(18) 3-Oxododecanoyl-[acp] => (3R)-3-Hydroxydodecanoyl-[acyl-carrier protein]. (3R)-3-Hydroxydodecanoyl-[acyl-carrier protein] + NADP+ <=> 3-Oxododecanoyl-[acp] + NADPH + H+ (R04964, EC 1.1.1.100). Catalysed by 3-oxoacyl-[acyl-carrier protein] reductase: LPB137_01990.
(19) (3R)-3-Hydroxydodecanoyl-[acyl-carrier protein] => trans-Dodec-2-enoyl-[acp]. (3R)-3-Hydroxydodecanoyl-[acyl-carrier protein] <=> trans-Dodec-2-enoyl-[acp] + H2O (R04965, EC 4.2.1.59). Catalysed by 3-hydroxyacyl-[acyl-carrier-protein] dehydratase: LPB137_13525.
(20) trans-Dodec-2-enoyl-[acp] => Dodecanoyl-[acyl-carrier protein]. Dodecanoyl-[acyl-carrier protein] + NAD+ <=> trans-Dodec-2-enoyl-[acp] + NADH + H+ (R04724, EC 1.3.1.9). Catalysed by enoyl-[acyl-carrier protein] reductase I: LPB137_01640. Alternatively: Dodecanoyl-[acyl-carrier protein] + NADP+ <=> trans-Dodec-2-enoyl-[acp] + NADPH + H+ (R04725, EC 1.3.1.10). Catalysed by enoyl-[acyl-carrier protein] reductase I: LPB137_01640.
(21) Dodecanoyl-[acyl-carrier protein] + Malonyl-[acyl-carrier protein] => 3-Oxotetradecanoyl-[acp]. Dodecanoyl-[acyl-carrier protein] + Malonyl-[acyl-carrier protein] <=> 3-Oxotetradecanoyl-[acp] + CO2 + Acyl-carrier protein (R04726, EC 2.3.1.179). Catalysed by 3-oxoacyl-[acyl-carrier-protein] synthase II: LPB137_01980.
(22) 3-Oxotetradecanoyl-[acp] => (3R)-3-Hydroxytetradecanoyl-[acyl-carrier protein]. (3R)-3-Hydroxytetradecanoyl-[acyl-carrier protein] + NADP+ <=> 3-Oxotetradecanoyl-[acp] + NADPH + H+ (R04566, EC 1.1.1.100). Catalysed by 3-oxoacyl-[acyl-carrier protein] reductase: LPB137_01990.
(23) (3R)-3-Hydroxytetradecanoyl-[acyl-carrier protein] => trans-Tetradec-2-enoyl-[acp]. (3R)-3-Hydroxytetradecanoyl-[acyl-carrier protein] <=> trans-Tetradec-2-enoyl-[acp] + H2O (R04568, EC 4.2.1.59). Catalysed by 3-hydroxyacyl-[acyl-carrier-protein] dehydratase: LPB137_13525.
(24) trans-Tetradec-2-enoyl-[acp] => Tetradecanoyl-[acp]. Tetradecanoyl-[acp] + NAD+ <=> trans-Tetradec-2-enoyl-[acp] + NADH + H+ (R04966, EC 1.3.1.9). Catalysed by enoyl-[acyl-carrier protein] reductase I: LPB137_01640. Alternatively: Tetradecanoyl-[acp] + NADP+ <=> trans-Tetradec-2-enoyl-[acp] + NADPH + H+ (R04967, EC 1.3.1.10). Catalysed by enoyl-[acyl-carrier protein] reductase I: LPB137_01640.
(25) Tetradecanoyl-[acp] + Malonyl-[acyl-carrier protein] => 3-Oxohexadecanoyl-[acp]. Tetradecanoyl-[acp] + Malonyl-[acyl-carrier protein] <=> 3-Oxohexadecanoyl-[acp] + CO2 + Acyl-carrier protein (R04968, EC 2.3.1.179). Catalysed by 3-oxoacyl-[acyl-carrier-protein] synthase II: LPB137_01980.
(26) 3-Oxohexadecanoyl-[acp] => (3R)-3-Hydroxypalmitoyl-[acyl-carrier protein]. (3R)-3-Hydroxypalmitoyl-[acyl-carrier protein] + NADP+ <=> 3-Oxohexadecanoyl-[acp] + NADPH + H+ (R04543, EC 1.1.1.100). Catalysed by 3-oxoacyl-[acyl-carrier protein] reductase: LPB137_01990.
(27) (3R)-3-Hydroxypalmitoyl-[acyl-carrier protein] => trans-Hexadec-2-enoyl-[acp]. (3R)-3-Hydroxypalmitoyl-[acyl-carrier protein] <=> trans-Hexadec-2-enoyl-[acp] + H2O (R04544, EC 4.2.1.59). Catalysed by 3-hydroxyacyl-[acyl-carrier-protein] dehydratase: LPB137_13525.
(28) trans-Hexadec-2-enoyl-[acp] => Hexadecanoyl-[acp]. Hexadecanoyl-[acp] + NAD+ <=> trans-Hexadec-2-enoyl-[acp] + NADH + H+ (R04969, EC 1.3.1.9). Catalysed by enoyl-[acyl-carrier protein] reductase I: LPB137_01640. Alternatively: Hexadecanoyl-[acp] + NADP+ <=> trans-Hexadec-2-enoyl-[acp] + NADPH + H+ (R04970, EC 1.3.1.10). Catalysed by enoyl-[acyl-carrier protein] reductase I: LPB137_01640.

Fatty acid biosynthesis, initiation (module M00082, complete in this genome)
(1) Acetyl-CoA => Malonyl-CoA. ATP + Acetyl-CoA + HCO3- <=> ADP + Orthophosphate + Malonyl-CoA (R00742, EC 6.4.1.2). Catalysed by acetyl-CoA carboxylase, biotin carboxylase subunit: LPB137_00280; acetyl-CoA carboxylase carboxyl transferase subunit alpha: LPB137_01975; acetyl-CoA carboxylase carboxyl transferase subunit beta: LPB137_03110; acetyl-CoA carboxylase biotin carboxyl carrier protein: LPB137_00275.
(2) Malonyl-CoA => Malonyl-[acyl-carrier protein]. Malonyl-CoA + Acyl-carrier protein <=> CoA + Malonyl-[acyl-carrier protein] (R01626, EC 2.3.1.39). Catalysed by [acyl-carrier-protein] S-malonyltransferase: LPB137_10480.
(3) From the substrate of step 1: Acetyl-CoA => Acetyl-[acyl-carrier protein]. Reaction R01624. No gene is listed for this step.
(4) Acetyl-[acyl-carrier protein] + Malonyl-[acyl-carrier protein] => Acetoacetyl-[acp]. Reaction R04355 (LPB137_01980), as in step 1 of module M00083.
- Alternative to steps 3-4: Acetyl-CoA + Malonyl-[acyl-carrier protein] => Acetoacetyl-[acp]. Acetyl-CoA + Malonyl-[acyl-carrier protein] <=> Acetoacetyl-[acp] + CoA + CO2 (R10707, EC 2.3.1.180). Catalysed by 3-oxoacyl-[acyl-carrier-protein] synthase III: LPB137_12305.

Further reactions
- Hexadecanoyl-[acp] => 3-Oxostearoyl-[acp]. Hexadecanoyl-[acp] + Malonyl-[acyl-carrier protein] <=> 3-Oxostearoyl-[acp] + Acyl-carrier protein + CO2 (R07762, EC 2.3.1.179). Catalysed by 3-oxoacyl-[acyl-carrier-protein] synthase II: LPB137_01980.
- 3-Oxostearoyl-[acp] => (3R)-3-Hydroxyoctadecanoyl-[acyl-carrier protein]. 3-Oxostearoyl-[acp] + NADPH + H+ <=> (3R)-3-Hydroxyoctadecanoyl-[acyl-carrier protein] + NADP+ (R07763, EC 1.1.1.100). Catalysed by 3-oxoacyl-[acyl-carrier protein] reductase: LPB137_01990.
- (3R)-3-Hydroxyoctadecanoyl-[acyl-carrier protein] => (2E)-Octadecenoyl-[acp]. (3R)-3-Hydroxyoctadecanoyl-[acyl-carrier protein] <=> (2E)-Octadecenoyl-[acp] + H2O (R07764, EC 2.3.1.-, 4.2.1.-). Catalysed by 3-hydroxyacyl-[acyl-carrier-protein] dehydratase: LPB137_13525.
- (2E)-Octadecenoyl-[acp] => Octadecanoyl-[acyl-carrier protein]. (2E)-Octadecenoyl-[acp] + NADH + H+ <=> Octadecanoyl-[acyl-carrier protein] + NAD+ (R07765, EC 1.3.1.9). Catalysed by enoyl-[acyl-carrier protein] reductase I: LPB137_01640.

Modules complete in this genome
- Fatty acid biosynthesis, initiation (M00082)
- Fatty acid biosynthesis, elongation (M00083)
